One subsystem of bin_001 (David-Lee86/min-com-choc), a genome-scale metabolic model of an organism or community that the file does not name: 4 reactions and 10 genes.

1. RXN-16629
   an oleoyl-[acp] + a malonyl-[acp] + H+ → an (11Z)-3-oxo-icos-11-enoyl-[acp] + a soluble [acyl-carrier protein] + CO2  (cytosol)
   Genes: (bin_001_contig9_27436_28635_+) or (bin_001_contig4_21819_23081_-)

2. RXN-16630
   an (11Z)-3-oxo-icos-11-enoyl-[acp] + NADPH + H+ → a (3R,11Z)-3-hydroxy-icos-11-enoyl-[acp] + NADP+  (cytosol)
   Genes: (bin_001_contig4_23743_24483_-) or (bin_001_contig10_65964_66695_-) or (bin_001_contig22_183403_184149_-)

3. RXN-16631
   a (3R,11Z)-3-hydroxy-icos-11-enoyl-[acp] → a (2E,11Z)-icosa-2,11-dienoyl-[acp] + H2O  (cytosol)
   Genes: bin_001_contig9_279491_280003_+

4. RXN-16632
   a (2E,11Z)-icosa-2,11-dienoyl-[acp] + NADH + H+ → a gondoyl-[acp] + NAD+  (cytosol)
   Genes: (bin_001_contig22_110332_111174_-) or (bin_001_contig8_232267_232578_-) or (bin_001_contig8_232835_233347_-) or (bin_001_contig8_232626_232829_-)

Subsystem: gondoate biosynthesis (anaerobic)